One subsystem of KBase model GCF_001729525.1, a genome-scale metabolic model of Brevibacterium aurantiacum: 3 reactions and 5 genes.
The model file names no subsystems; reactions are grouped by the subsystem or pathway that their identifiers have in BiGG, VMH, KEGG or MetaCyc, so a group may be only a fragment of its pathway.

1. (R)-3-Hydroxybutanoate:NAD+ oxidoreductase, EC 1.1.1.30
   NAD + (R)-3-Hydroxybutanoate ⇌ NADH + H+ + Acetoacetate  (cytosol)
   Genes: BLSMQ_RS18310

2. succinyl-CoA:acetoacetate CoA-transferase, EC 2.8.3.5
   Succinyl-CoA + Acetoacetate ⇌ Succinate + Acetoacetyl-CoA  (cytosol)
   Genes: BLSMQ_RS07425

3. (S)-3-hydroxy-3-methylglutaryl-CoA acetoacetate-lyase (acetyl-CoA-forming), EC 4.1.3.4
   HMG-CoA ⇌ Acetyl-CoA + Acetoacetate  (cytosol)
   Genes: BLSMQ_RS01105 and BLSMQ_RS04855 and BLSMQ_RS02795

Subsystem: Synthesis and degradation of ketone bodies